A KEGG organism pathway
Organism: Porphyromonas gingivalis ATCC 33277 (Prokaryotes > Bacteria > Bacteroidota > Porphyromonas)
The steps and any description are KEGG's general ones. This genome's genes are matched to them by orthology.

[Interactions and regulation (reference wiring, genes placed by orthology)]
beta-Lactam antibiotics inhibits PGN_0817 [mrcA], PGN_0869 [mrdA] and PGN_0622 [ftsI].
beta-Lactam antibiotics activates PGN_0103 [blaR1].

[Genes]
PGN_0009: glycosyl hydrolase family 3 [K01207; EC 3.2.1.52]
PGN_0103: bla regulator protein blaR1 [K02172]
PGN_0622: penicillin-binding protein [K03587; EC 3.4.16.4]
PGN_0817: penicillin-binding protein 1A [K05366; EC 2.4.99.28, 3.4.16.4]
PGN_0869: penicillin-binding protein 2 [K05515; EC 3.4.16.4]

Name of this pathway: beta-Lactam resistance - Porphyromonas gingivalis ATCC 33277
KEGG pathway pgn01501
Class: Human Diseases > Drug resistance: antimicrobial
